One subsystem of ecModel_batch (SysBioChalmers/EnzymeConstrained_humanModels), a genome-scale metabolic model of Homo sapiens: 18 reactions and 11 genes.

reaction | equation | compartment | EC | gene rule | PMID
(No1) | H2O [cytosol] + O2 [cytosol] + spermine [cytosol] + 3.6792e-05 prot_Q9NWM0 [extracellular] -> 3-amino-propanal [cytosol] + H2O2 [cytosol] + spermidine [cytosol] | several | - | SMOX | -
(arm) | 3-amino-propanal + H2O + NADP+ -> pmet_HMR_4079 | cytosol | - | ALDH3A2 or ALDH2 or ALDH1B1 or ALDH9A1 or ALDH7A1 | -
(No1) | 7.4873e-05 prot_P51648 [extracellular] + pmet_HMR_4079 [cytosol] -> beta-alanine [cytosol] + 2 H+ [cytosol] + NADPH [cytosol] | several | - | ALDH3A2 | -
(No2) | 7.4873e-05 prot_P05091 [extracellular] + pmet_HMR_4079 [cytosol] -> beta-alanine [cytosol] + 2 H+ [cytosol] + NADPH [cytosol] | several | - | ALDH2 | -
(No3) | 7.4873e-05 prot_P30837 [extracellular] + pmet_HMR_4079 [cytosol] -> beta-alanine [cytosol] + 2 H+ [cytosol] + NADPH [cytosol] | several | - | ALDH1B1 | -
(No4) | 7.4873e-05 prot_P49189 [extracellular] + pmet_HMR_4079 [cytosol] -> beta-alanine [cytosol] + 2 H+ [cytosol] + NADPH [cytosol] | several | - | ALDH9A1 | -
(No5) | 1.0064e-06 prot_P49419 [extracellular] + pmet_HMR_4079 [cytosol] -> beta-alanine [cytosol] + 2 H+ [cytosol] + NADPH [cytosol] | several | - | ALDH7A1 | -
(arm) | 3-amino-propanal + H2O + NAD+ -> pmet_HMR_7993 | cytosol | - | ALDH3A2 or ALDH2 or ALDH1B1 or ALDH9A1 or ALDH7A1 | -
(No1) | 7.9365e-05 prot_P51648 [extracellular] + pmet_HMR_7993 [cytosol] -> beta-alanine [cytosol] + 2 H+ [cytosol] + NADH [cytosol] | several | - | ALDH3A2 | -
(No2) | 7.9365e-05 prot_P05091 [extracellular] + pmet_HMR_7993 [cytosol] -> beta-alanine [cytosol] + 2 H+ [cytosol] + NADH [cytosol] | several | - | ALDH2 | -
(No3) | 7.9365e-05 prot_P30837 [extracellular] + pmet_HMR_7993 [cytosol] -> beta-alanine [cytosol] + 2 H+ [cytosol] + NADH [cytosol] | several | - | ALDH1B1 | -
(No4) | 7.9365e-05 prot_P49189 [extracellular] + pmet_HMR_7993 [cytosol] -> beta-alanine [cytosol] + 2 H+ [cytosol] + NADH [cytosol] | several | - | ALDH9A1 | -
(No5) | 7.9365e-05 prot_P49419 [extracellular] + pmet_HMR_7993 [cytosol] -> beta-alanine [cytosol] + 2 H+ [cytosol] + NADH [cytosol] | several | - | ALDH7A1 | -
(No1) | aspartate [cytosol] + H+ [cytosol] + 3.6075e-05 prot_Q99259 [extracellular] -> beta-alanine [cytosol] + CO2 [cytosol] | several | - | GAD1 | -
(No1) | carnosine [cytosol] + H2O [cytosol] + 4.4803e-06 prot_Q96KP4 [extracellular] -> beta-alanine [cytosol] + histidine [cytosol] | several | - | CNDP2 | -
(No1) | 4-aminobutanal [cytosol] + H2O [cytosol] + NAD+ [cytosol] + 7.9365e-05 prot_P49189 [extracellular] -> 4-aminobutyrate [cytosol] + 2 H+ [cytosol] + NADH [cytosol] | several | - | ALDH9A1 | -
(No1) | acrylyl-CoA [mitochondria] + H2O [mitochondria] + 4.9017e-08 prot_P30084 [extracellular] + 4.9017e-08 prot_P40939 [extracellular] + 4.9017e-08 prot_Q08426 [extracellular] -> 3-hydroxypropionyl-CoA [mitochondria] | several | - | HADHA and EHHADH and ECHS1 | -
(reversible) (No1) | 3-hydroxypropionyl-CoA [mitochondria] + 4.9017e-08 prot_P30084 [extracellular] + 4.9017e-08 prot_P40939 [extracellular] + 4.9017e-08 prot_Q08426 [extracellular] -> acrylyl-CoA [mitochondria] + H2O [mitochondria] | several | - | HADHA and EHHADH and ECHS1 | -

Genes: SMOX, ALDH3A2, ALDH2, ALDH1B1, ALDH9A1, ALDH7A1, GAD1, CNDP2, HADHA, EHHADH, ECHS1

Subsystem: Beta-alanine metabolism